Citric Acid Cycle in Escherichia coli str. K-12 substr. MG1655
Subsystem of 140407_iJO1366_reduced_DM (dmccloskey/SBaaS), a genome-scale metabolic model of Escherichia coli str. K-12 substr. MG1655. It holds 21 reactions and 22 genes.

- Citrate => cis-Aconitate + H2O in the cytoplasm. aconitase (half-reaction A, Citrate hydro-lyase) (EC 4.2.1.3), encoded by acnB or acnA.
- cis-Aconitate + H2O => Isocitrate in the cytoplasm. aconitase (half-reaction B, Isocitrate hydro-lyase) (EC 4.2.1.3), encoded by acnB or acnA.
- Isocitrate + Nicotinamide adenine dinucleotide phosphate => CO2 + Nicotinamide adenine dinucleotide phosphate - reduced + 2-Oxoglutarate in the cytoplasm. isocitrate dehydrogenase (NADP) (EC 1.1.1.42), encoded by icd.
- 2-Oxoglutarate + Coenzyme A + Nicotinamide adenine dinucleotide => Nicotinamide adenine dinucleotide - reduced + CO2 + Succinyl-CoA in the cytoplasm. 2-Oxogluterate dehydrogenase (EC 1.2.1.52, 1.2.4.2, 1.8.1.4), encoded by lpd and sucA and sucB.
- Phosphate + ADP + Succinyl-CoA => Succinate + ATP + Coenzyme A in the cytoplasm. SUCOAS_reverse, encoded by sucC and sucD.
- ATP + Succinate + Coenzyme A => ADP + Succinyl-CoA + Phosphate in the cytoplasm. succinyl-CoA synthetase (ADP-forming) (EC 6.2.1.5), encoded by sucC and sucD.
- CO2 + Nicotinamide adenine dinucleotide phosphate - reduced + 2-Oxoglutarate => Isocitrate + Nicotinamide adenine dinucleotide phosphate in the cytoplasm. ICDHyr_reverse, encoded by icd.
- Isocitrate => H2O + cis-Aconitate in the cytoplasm. ACONTb_reverse, encoded by acnB or acnA.
- H2O + cis-Aconitate => Citrate in the cytoplasm. ACONTa_reverse, encoded by acnB or acnA.
- Citrate => Acetate + Oxaloacetate in the cytoplasm. Citrate lyase (EC 4.1.3.6), encoded by (citF and citE and citD) and citX.
- H2O + Acetyl-CoA + Oxaloacetate => H+ + Coenzyme A + Citrate in the cytoplasm. citrate synthase (EC 2.3.3.1, 2.3.3.16, 2.3.3.3), encoded by gltA.
- Nicotinamide adenine dinucleotide - reduced + H+ + Oxaloacetate => L-Malate + Nicotinamide adenine dinucleotide in the cytoplasm. MDH_reverse, encoded by mdh.
- L-Malate + Nicotinamide adenine dinucleotide => Nicotinamide adenine dinucleotide - reduced + H+ + Oxaloacetate in the cytoplasm. malate dehydrogenase (EC 1.1.1.299, 1.1.1.37), encoded by mdh.
- Hydrogen peroxide + Oxaloacetate => L-Malate + O2 in the cytoplasm. MOX_reverse, no gene assigned.
- L-Malate + Ubiquinone-8 => Oxaloacetate + Ubiquinol-8 in the cytoplasm. Malate dehydrogenase (ubiquinone 8 as acceptor), encoded by mqo.
- L-Malate + Menaquinone 8 => Oxaloacetate + Menaquinol 8 in the cytoplasm. Malate dehydrogenase (menaquinone 8 as acceptor), encoded by mqo.
- Menaquinol 8 + Fumarate => Succinate + Menaquinone 8 in the cytoplasm. fumarate reductase, encoded by frdD and frdC and frdB and frdA.
- L-Malate + O2 => Hydrogen peroxide + Oxaloacetate in the cytoplasm. malate oxidase (EC 1.1.5.4), no gene assigned.
- L-Malate => Fumarate + H2O in the cytoplasm. FUM_reverse, encoded by fumA or fumB or fumC.
- Fumarate + 2-Demethylmenaquinol 8 => 2-Demethylmenaquinone 8 + Succinate in the cytoplasm. fumarate reductase (EC 1.3.99.1), encoded by frdD and frdC and frdB and frdA.
- Fumarate + H2O => L-Malate in the cytoplasm. fumarase (EC 4.2.1.2), encoded by fumA or fumB or fumC.